ecModel (SysBioChalmers/EnzymeConstrained_humanModels): Porphyrin metabolism
Organism: Homo sapiens
41 reactions and 21 genes.

1. (arm)
   2-amino-3-oxoadipate + H+ → pmet_HMR_4657  (mitochondria)
   Genes: ALAS1 or ALAS2 or CPNE7

2. (No1)
   0.00030193 prot_P13196 [extracellular] + pmet_HMR_4657 [mitochondria] → 5-aminolevulinate [mitochondria] + CO2 [mitochondria]
   Genes: ALAS1

3. (No2)
   0.00030193 prot_P22557 [extracellular] + pmet_HMR_4657 [mitochondria] → 5-aminolevulinate [mitochondria] + CO2 [mitochondria]
   Genes: ALAS2

4. (No3)
   0.00030193 prot_Q9UBL6 [extracellular] + pmet_HMR_4657 [mitochondria] → 5-aminolevulinate [mitochondria] + CO2 [mitochondria]
   Genes: CPNE7

5. (No1)
   2 5-aminolevulinate [cytosol] + 7.8324e-05 prot_P13716 [extracellular] → H+ [cytosol] + 2 H2O [cytosol] + porphobilinogen [cytosol]
   Genes: ALAD

6. (No1)
   H2O [cytosol] + 4 porphobilinogen [cytosol] + 0.0044444 prot_P08397 [extracellular] → 4 H+ [cytosol] + hydroxymethylbilane [cytosol] + 4 NH3 [cytosol]
   Genes: HMBS

7. (reversible)
   hydroxymethylbilane → H2O + uroporphyrinogen I  (cytosol)

8. HMR 4771
   H2O + uroporphyrinogen I → hydroxymethylbilane  (cytosol)

9. (No1)
   hydroxymethylbilane [cytosol] + 3.1211e-07 prot_P10746 [extracellular] → H2O [cytosol] + uroporphyrinogen III [cytosol]
   Genes: UROS

10. (reversible)
   uroporphyrinogen III → 6 H+ + uroporphyrin III  (cytosol)

11. HMR_4768
   6 H+ + uroporphyrin III → uroporphyrinogen III  (cytosol)

12. (reversible)
   uroporphyrinogen III → 6 H+ + uroporphyrin I  (cytosol)

13. HMR_4769
   6 H+ + uroporphyrin I → uroporphyrinogen III  (cytosol)

14. (No1)
   4 H+ [cytosol] + uroporphyrinogen III [cytosol] + 0.00087627 prot_P06132 [extracellular] → 4 CO2 [cytosol] + coproporphyrinogen III [cytosol]
   Genes: UROD

15. (reversible)
   coproporphyrinogen III → coproporphyrin III + 6 H+  (cytosol)

16. HMR_4770
   coproporphyrin III + 6 H+ → coproporphyrinogen III  (cytosol)

17. (No1)
   coproporphyrinogen III [cytosol] + 2 H+ [cytosol] + O2 [cytosol] + 0.01634 prot_P36551 [extracellular] → 2 CO2 [cytosol] + 2 H2O [cytosol] + protoporphyrinogen IX [cytosol]
   Genes: CPOX

18. (No1)
   3 O2 [cytosol] + protoporphyrinogen IX [cytosol] + 0.0055556 prot_P50336 [extracellular] → 3 H2O2 [cytosol] + protoporphyrin [cytosol]
   Genes: PPOX

19. (No1)
   4 H+ [cytosol] + uroporphyrinogen I [cytosol] + 0.00087627 prot_P06132 [extracellular] → 4 CO2 [cytosol] + coproporphyrinogen I [cytosol]
   Genes: UROD

20. (reversible)
   coproporphyrinogen I → coproporphyrin I + 6 H+  (cytosol)

21. HMR_4773
   coproporphyrin I + 6 H+ → coproporphyrinogen I  (cytosol)

22. (No1)
   3 O2 [mitochondria] + protoporphyrinogen IX [mitochondria] + 0.0055556 prot_P50336 [extracellular] → 3 H2O2 [mitochondria] + protoporphyrin [mitochondria]
   Genes: PPOX

23. (No1)
   Fe2+ [mitochondria] + protoporphyrin [mitochondria] + 0.0027778 prot_P22830 [extracellular] → 2 H+ [cytosol] + heme [mitochondria]
   Genes: FECH

24. (No1)
   apocytochrome-C [mitochondria] + heme [mitochondria] + 1.5263e-07 prot_P53701 [extracellular] → cytochrome-C [mitochondria]
   Genes: HCCS

25. HMR_9717
   globin + heme → hemoglobin  (cytosol)

26. (arm)
   3 FADH2 + 2 H+ + hemoglobin + 3 O2 → pmet_HMR_4763  (cytosol)
   Genes: HMOX1 or HMOX2

27. (No1)
   pmet_HMR_4763 [cytosol] + 0.0064769 prot_P09601 [extracellular] → biliverdin [cytosol] + CO [cytosol] + 3 FAD [cytosol] + Fe3+ [cytosol] + globin [cytosol] + 3 H2O [cytosol]
   Genes: HMOX1

28. (arm)
   biliverdin + H+ + NADH → pmet_HMR_4764  (cytosol)
   Genes: BLVRB or BLVRA

29. (No1)
   pmet_HMR_4764 [cytosol] + 2.9301e-06 prot_P30043 [extracellular] → bilirubin [cytosol] + NAD+ [cytosol]
   Genes: BLVRB

30. (No2)
   pmet_HMR_4764 [cytosol] + 2.9301e-06 prot_P53004 [extracellular] → bilirubin [cytosol] + NAD+ [cytosol]
   Genes: BLVRA

31. (arm)
   biliverdin + H+ + NADPH → pmet_HMR_8634  (cytosol)
   Genes: BLVRB or BLVRA

32. (No1)
   2.9301e-06 prot_P30043 [extracellular] + pmet_HMR_8634 [cytosol] → bilirubin [cytosol] + NADP+ [cytosol]
   Genes: BLVRB

33. (No2)
   2.9301e-06 prot_P53004 [extracellular] + pmet_HMR_8634 [cytosol] → bilirubin [cytosol] + NADP+ [cytosol]
   Genes: BLVRA

34. (No2)
   pmet_HMR_4763 [cytosol] + 0.0064769 prot_P30519 [extracellular] → biliverdin [cytosol] + CO [cytosol] + 3 FAD [cytosol] + Fe3+ [cytosol] + globin [cytosol] + 3 H2O [cytosol]
   Genes: HMOX2

35. (arm)
   4 Fe2+ + 4 H+ + O2 → pmet_HMR_3991  (extracellular)
   Genes: CP or HPS3 or FXN or FTH1 or FTMT

36. (No1)
   pmet_HMR_3991 + 0.0022002 prot_P00450 → 4 Fe3+ + 2 H2O  (extracellular)
   Genes: CP

37. (No1)
   ascorbate + 2 Fe3+ + 3.9911e-07 prot_Q53TN4 → dehydroascorbic acid + 2 Fe2+ + 2 H+  (extracellular)
   Genes: CYBRD1

38. (No2)
   pmet_HMR_3991 + 0.0022002 prot_Q969F9 → 4 Fe3+ + 2 H2O  (extracellular)
   Genes: HPS3

39. (No3)
   pmet_HMR_3991 + 0.0022002 prot_Q16595 → 4 Fe3+ + 2 H2O  (extracellular)
   Genes: FXN

40. (No4)
   pmet_HMR_3991 + 0.0022002 prot_P02794 → 4 Fe3+ + 2 H2O  (extracellular)
   Genes: FTH1

41. (No5)
   pmet_HMR_3991 + 0.0022002 prot_Q8N4E7 → 4 Fe3+ + 2 H2O  (extracellular)
   Genes: FTMT